Tryptophan metabolism in Salmonella enterica subsp enterica serovar Typhi str Ty2
Subsystem of AGORA2 Salmonella enterica subsp enterica serovar Typhi str Ty2, a genome-scale metabolic model of Salmonella enterica subsp enterica serovar Typhi str Ty2, version 2.01. It holds 16 reactions and 26 genes.

- 5-hydroxy-L-tryptophan + H+ => CO2 + Serotonin in the cytosol. 5-Hydroxy-L-Tryptophan Decarboxy-Lyase (EC 4.1.1.28), encoded by WP_001005544.1 or T_RS17810. MetaNetX MNXR95078.
- 5-hydroxykynurenine + H+ => 5-Hydroxykynurenamine + CO2 in the cytosol. 5-Hydroxykynurenamine Decarboxy-Lyase (EC 4.1.1.28), encoded by WP_001005544.1 or T_RS17810. MetaNetX MNXR279.
- 2 Acetyl-CoA <=> Acetoacetyl-CoA + CoA in the cytosol. Acetyl Coenzyme A C-Acetyltransferase (EC 2.3.1.9), encoded by (T_RS16845 or T_RS02405 or WP_001248124.1 or WP_000438778.1) or (WP_000665983.1 or T_RS02405 or T_RS16845 or T_RS14860). Rhea 21039; KEGG R00238; MetaNetX MNXR95194.
- chorismate + L-glutamine => anthranilate + L-glutamate + H+ + Pyruvate in the cytosol. anthranilate synthase (EC 4.1.3.27), encoded by 209261.6.1793_1.peg or 209261.6.1794_2_5.peg. MetaNetX MNXR32743.
- anthranilate + 5-Phospho-alpha-D-ribose 1-diphosphate => Diphosphate + N-(5-Phospho-D-ribosyl)anthranilate in the cytosol. anthranilate phosphoribosyltransferase (EC 2.4.2.18), encoded by 209261.6.1794_2_5.peg. MetaNetX MNXR68365.
- N-(5-Phospho-D-ribosyl)anthranilate <=> 1-(2-Carboxyphenylamino)-1-deoxy-D-ribulose 5-phosphate in the cytosol. phosphoribosylanthranilate isomerase (EC 5.3.1.24), encoded by 209261.6.1795_9_6.peg. MetaNetX MNXR4422.
- 1-(2-Carboxyphenylamino)-1-deoxy-D-ribulose 5-phosphate + H+ => C-(3-Indolyl)-glycerol 3-phosphate + CO2 + H2O in the cytosol. indole-3-glycerol-phosphate synthase (EC 4.1.1.48), encoded by 209261.6.1795_9_6.peg. MetaNetX MNXR3091.
- C-(3-Indolyl)-glycerol 3-phosphate + L-serine => Glyceraldehyde 3-phosphate + H2O + L-tryptophan in the cytosol. tryptophan synthase (indoleglycerol phosphate) (EC 4.2.1.20), encoded by 209261.6.1796_11.peg or 209261.6.1797_10.peg. MetaNetX MNXR7565.
- C-(3-Indolyl)-glycerol 3-phosphate <=> Glyceraldehyde 3-phosphate + Indole in the cytosol. (1S,2R)-1-C-(indol-3-yl)glycerol 3-phosphate (EC 4.2.1.20), encoded by (T_RS08350 and T_RS08345) or T_RS12660. MetaNetX MNXR9546.
- Indole + L-serine => H2O + L-tryptophan in the cytosol. tryptophan synthase (indole) (EC 4.2.1.122, 4.2.1.20), encoded by (T_RS08345 and T_RS08350) or T_RS12660.
- H+ + L-tryptophan => CO2 + Tryptamine in the cytosol. L-Tryptophan Decarboxy-Lyase (EC 4.1.1.28), encoded by WP_001005544.1 or T_RS17810. Rhea 30342; KEGG R00685; MetaNetX MNXR101250.
- chorismate + Ammonium => anthranilate + H2O + H+ + Pyruvate in the cytosol. anthranilate synthase 2 (EC 4.1.3.27), encoded by (T_RS08335 and T_RS08330) or T_RS12680. MetaNetX MNXR81688.
- 5-(beta-Formylethyl)-4,6-dihydroxypicolinate + H2O + NADP+ <=> 5-(beta-Carboxyethyl)-4,6-dihydroxypicolinate + 2 H+ + NADPH in the cytosol. 5-(2-Formylethyl)-4,6-dihydroxypicolinate: NADP+ Oxidoreductase, encoded by T_RS20245 or WP_001289141.1 or WP_000799940.1.
- 5-(beta-Formylethyl)-4,6-dihydroxypicolinate + H2O + NAD+ <=> 5-(beta-Carboxyethyl)-4,6-dihydroxypicolinate + 2 H+ + NADH in the cytosol. 5-(2-Formylethyl)-4,6-dihydroxypicolinate: NAD+ Oxidoreductase, encoded by WP_001289141.1 or WP_000799940.1 or T_RS20245.
- 2 3-hydroxyanthranilate + 4 O2 => Cinnavalininate + 2 Hydrogen peroxide + 4 H+ + 2 superoxide in the cytosol. Catalase (EC 1.11.1.6), encoded by WP_000019093.1 or T_RS17835 or T_RS06125. KEGG R02670.
- cis,cis-2-amino-3-(3-oxoprop-1-enyl)but-2-enedioate + H+ => 2-aminomuconate 6-semialdehyde(1-) + CO2 in the cytosol. Picolinic Acid Decarboxylase (EC 4.1.1.45), encoded by WP_001265689.1. Rhea 16560; KEGG R04323; MetaNetX MNXR102410.

Genes: WP_001005544.1, T_RS17810, T_RS16845, T_RS02405, WP_001248124.1, WP_000438778.1, WP_000665983.1, T_RS14860, 209261.6.1794_2_5.peg, 209261.6.1793_1.peg, T_RS08335, T_RS08330, T_RS12680, T_RS20245, WP_001289141.1, WP_000799940.1, WP_000019093.1, T_RS17835, T_RS06125, 209261.6.1795_9_6.peg, WP_001265689.1, 209261.6.1796_11.peg, 209261.6.1797_10.peg, T_RS08345, T_RS08350, T_RS12660